C4GEM_v3 (hageman/DigiGEM): beta-Alanine metabolism
Organism: an organism or community that the file does not name
11 reactions.

reaction | equation | compartment | EC | gene rule | PMID
R00233_c: malonyl-CoA decarboxylase family protein | Malonyl-CoA -> Acetyl-CoA + CO2 | cytosol | - | - | -
R00489_c: glutamate decarboxylase 2 (GAD 2) | L-Aspartate -> CO2 + beta-Alanine | cytosol | - | - | -
R00905_c: beta-ureidopropionase | 3-Ureidopropionate + H2O <-> CO2 + NH3 + beta-Alanine | cytosol | 3.5.1.6 | - | -
R02473_c: pantoate-beta-alanine ligase | (R)-Pantoate + ATP + beta-Alanine -> AMP + Pantothenate + Pyrophosphate | cytosol | 6.3.2.1 | - | -
R00924_c: acyl-CoA dehydrogenase-related | FAD + Propanoyl-CoA <-> FADH2 + Propenoyl-CoA | cytosol | 1.3.99.3 | - | -
R03045_c: enoyl-CoA hydratase/isomerase family protein | 3-Hydroxypropionyl-CoA <-> H2O + Propenoyl-CoA | cytosol | 4.2.1.17 | - | -
R00978_c: 5,6-Dihydrouracil:NADP+ oxidoreductase | 5,6-Dihydrouracil + NADP+ <-> H+ + NADPH + Uracil | cytosol | - | - | -
R02269_c: dihydropyrimidinase | 5,6-Dihydrouracil + H2O <-> 3-Ureidopropionate | cytosol | 3.5.2.2 | - | -
R02869_c: spermidine synthase 1 (SPDSYN1) / putrescine aminopropyltransferase 1 | S-Adenosylmethioninamine + Spermidine <-> 5'-Methylthioadenosine + Spermine | cytosol | - | - | -
R03139_c: copper amine oxidase, putative | 1,3-Diaminopropane + H2O + Oxygen -> H2O2 + NH3 + beta-Aminopropion aldehyde | cytosol | 1.4.3.21 | - | -
R00904_c: aldehyde dehydrogenase, mitochondrial (ALDH3) | H2O + NAD+ + beta-Aminopropion aldehyde -> NADH + beta-Alanine | cytosol | 1.2.1.3 | - | -